modelPP_PHO (edkerk/pcSecYeastSpecies): Transport, Vacuolar
Organism: Komagataella phaffii GS115
5 reactions.
The model file names no subsystems; reactions are grouped by the subsystem or pathway that their identifiers have in BiGG, VMH, KEGG or MetaCyc, so a group may be only a fragment of its pathway.

1. CO2 vacuolar transport
   CO2 [cytoplasm] <-> CO2 [vacuole]

2. glucose transport, vacuolar
   D-Glucose [cytoplasm] <-> D-Glucose [vacuole]

3. H2O transport, vacuolar
   H2O [cytoplasm] <-> H2O [vacuole]

4. trehalose vacuolar transport via proton symport
   H+ [cytoplasm] + Trehalose [cytoplasm] <-> Trehalose [vacuole] + H+ [vacuole]

5. Glycogen vacuolar 'transport' via autophagy
   Glycogen [cytoplasm] -> Glycogen [vacuole]